One subsystem of Model Exported from COBRA Toolbox (LucianaMartins26/DielModels), a genome-scale metabolic model of Arabidopsis thaliana: 29 reactions and 41 genes.

- alpha-D-Ribose 1-phosphate Day <=> D-Ribose 5-phosphate Day in the unknownCompartment3 Day. phosphoglucomutase, cytoplasmic, putative / glucose phosphomutase, putative (EC 5.4.2.7), no gene assigned.
- ATP_c Day + D-Ribose 5-phosphate Day <=> 5-Phospho-alpha-D-ribose 1-diphosphate Day + AMP_c Day in the unknownCompartment3 Day. ribose-phosphate pyrophosphokinase 2 / phosphoribosyl diphosphate synthetase 2 (PRS2) (EC 2.7.6.1), encoded by PRS2 or AT2G35390 or AT2G44530.
- ATP_c Day + D-Ribose Day <=> ADP_c Day + D-Ribose 5-phosphate Day in the unknownCompartment3 Day. pfkB-type carbohydrate kinase family protein (EC 2.7.1.15), encoded by AT1G17160.
- 2-Deoxy-D-ribose 5-phosphate Day + ADP_c Day <=> ATP_c Day + Deoxyribose Day in the unknownCompartment3 Day. pfkB-type carbohydrate kinase family protein (EC 2.7.1.15), encoded by AT1G17160.
- ATP_c Day + D-Gluconic acid Day => 6-Phospho-D-gluconate Day + ADP_c Day in the unknownCompartment3 Day. shikimate kinase family protein (EC 2.7.1.12), encoded by AT2G16790.
- 6-Phospho-D-gluconate Day + NADP+ Day => CO2_c Day + D-Ribulose 5-phosphate Day + H+_c Day + NADPH Day in the unknownCompartment3 Day. 6-phosphogluconate dehydrogenase family protein (EC 1.1.1.44), encoded by AT1G64190 or AT3G02360 or AT5G41670.
- D-Ribose 5-phosphate Day <=> D-Ribulose 5-phosphate Day in the unknownCompartment3 Day. ribose 5-phosphate isomerase-related (EC 5.3.1.6), encoded by RSW10 or RPI2 or EMB3119.
- D-Ribulose 5-phosphate Day <=> D-Xylulose 5-phosphate Day in the unknownCompartment3 Day. ribulose-phosphate 3-epimerase, cytosolic, putative / pentose-5-phosphate 3-epimerase, putative (EC 5.1.3.1), encoded by AT1G63290 or AT3G01850 or RPE.
- (2R)-2-Hydroxy-3-(phosphonooxy)-propanal_c Day + D-Sedoheptulose 7-phosphate Day <=> D-Ribose 5-phosphate Day + D-Xylulose 5-phosphate Day in the unknownCompartment3 Day. transketolase, putative (EC 2.2.1.1), encoded by AT2G45290 or AT3G60750.
- (2R)-2-Hydroxy-3-(phosphonooxy)-propanal_c Day + beta-D-Fructose 6-phosphate Day <=> D-Erythrose 4-phosphate Day + D-Xylulose 5-phosphate Day in the unknownCompartment3 Day. transketolase, putative (EC 2.2.1.1), encoded by AT2G45290 or AT3G60750.
- (2R)-2-Hydroxy-3-(phosphonooxy)-propanal_c Day + D-Sedoheptulose 7-phosphate Day <=> D-Erythrose 4-phosphate Day + beta-D-Fructose 6-phosphate Day in the unknownCompartment3 Day. Sedoheptulose-7-phosphate:D-glyceraldehyde-3-phosphate glyceronetransferase (EC 2.2.1.2), encoded by AT1G12230 or TRA2.
- alpha-D-Glucose 6-phosphate_c Day <=> beta-D-Fructose 6-phosphate Day in the unknownCompartment3 Day. glucose-6-phosphate isomerase, putative (EC 5.3.1.9), encoded by PGI1 or AT5G42740.
- D-Glucono-1,5-lactone 6-phosphate Day + H2O_c Day <=> 6-Phospho-D-gluconate Day in the unknownCompartment3 Day. glucosamine/galactosamine-6-phosphate isomerase family protein (EC 3.1.1.31), encoded by PGL1 or PGL2 or EMB2024 or PGL4 or PGL5.
- beta-D-Fructose 1,6-bisphosphate Day <=> (2R)-2-Hydroxy-3-(phosphonooxy)-propanal_c Day + Glycerone phosphate_c Day in the unknownCompartment3 Day. fructose-bisphosphate aldolase, putative (EC 4.1.2.13), encoded by PDE345 or FBA1 or FBA6 or FBA8 or FBA7 or FBA5 or FBA2 or FBA4.
- beta-D-Fructose 1,6-bisphosphate Day <=> (2R)-2-Hydroxy-3-(phosphonooxy)-propanal_p Day + Glycerone phosphate_p Day in the unknownCompartment6 Day. fructose-bisphosphate aldolase, putative (EC 4.1.2.13), encoded by PDE345 or FBA1 or FBA6 or FBA8 or FBA7 or FBA5 or FBA2 or FBA4.
- (2R)-2-Hydroxy-3-(phosphonooxy)-propanal_p Day + D-Sedoheptulose 7-phosphate Day <=> D-Ribose 5-phosphate Day + D-Xylulose 5-phosphate Day in the unknownCompartment6 Day. transketolase, putative (EC 2.2.1.1), encoded by AT2G45290 or AT3G60750.
- D-Ribose 5-phosphate Day <=> D-Ribulose 5-phosphate Day in the unknownCompartment6 Day. ribose 5-phosphate isomerase-related (EC 5.3.1.6), encoded by RSW10 or RPI2 or EMB3119.
- D-Ribulose 5-phosphate Day <=> D-Xylulose 5-phosphate Day in the unknownCompartment6 Day. ribulose-phosphate 3-epimerase, cytosolic, putative / pentose-5-phosphate 3-epimerase, putative (EC 5.1.3.1), encoded by AT1G63290 or AT3G01850 or RPE.
- (2R)-2-Hydroxy-3-(phosphonooxy)-propanal_p Day + beta-D-Fructose 6-phosphate Day <=> D-Erythrose 4-phosphate Day + D-Xylulose 5-phosphate Day in the unknownCompartment6 Day. transketolase, putative (EC 2.2.1.1), encoded by AT2G45290 or AT3G60750.
- (2R)-2-Hydroxy-3-(phosphonooxy)-propanal_p Day + D-Sedoheptulose 7-phosphate Day <=> D-Erythrose 4-phosphate Day + beta-D-Fructose 6-phosphate Day in the unknownCompartment6 Day. Sedoheptulose-7-phosphate:D-glyceraldehyde-3-phosphate glyceronetransferase (EC 2.2.1.2), encoded by AT1G12230 or TRA2.
- alpha-D-Glucose 6-phosphate_p Day <=> beta-D-Fructose 6-phosphate Day in the unknownCompartment6 Day. glucose-6-phosphate isomerase, putative (EC 5.3.1.9), encoded by PGI1 or AT5G42740.
- alpha-D-Glucose 6-phosphate_p Day <=> beta-D-Glucose 6-phosphate Day in the unknownCompartment6 Day. glucose-6-phosphate isomerase, putative (EC 5.1.3.15), no gene assigned.
- NADP+ Day + beta-D-Glucose 6-phosphate Day => D-Glucono-1,5-lactone 6-phosphate Day + H+_p Day + NADPH Day in the unknownCompartment6 Day. glucose-6-phosphate 1-dehydrogenase, putative / G6PD, putative (EC 1.1.1.49), encoded by G6PD4 or G6PD3 or G6PD5 or G6PD2 or G6PD1 or G6PD6.
- D-Glucono-1,5-lactone 6-phosphate Day + H2O_p Day <=> 6-Phospho-D-gluconate Day in the unknownCompartment6 Day. glucosamine/galactosamine-6-phosphate isomerase family protein (EC 3.1.1.31), encoded by PGL1 or PGL2 or EMB2024 or PGL4 or PGL5.
- 6-Phospho-D-gluconate Day + NADP+ Day => CO2_p Day + D-Ribulose 5-phosphate Day + H+_p Day + NADPH Day in the unknownCompartment6 Day. 6-phosphogluconate dehydrogenase family protein (EC 1.1.1.44), encoded by AT1G64190 or AT3G02360 or AT5G41670.
- alpha-D-Glucose 6-phosphate_c Day <=> beta-D-Glucose 6-phosphate Day in the unknownCompartment3 Day. glucose-6-phosphate isomerase, cytosolic (GPI) (phosphoglucose isomerase) (PGI) (phosphohexose isomerase) (PHI) (sp|P34795) (EC 5.1.3.15), no gene assigned.
- NADP+ Day + beta-D-Glucose 6-phosphate Day => D-Glucono-1,5-lactone 6-phosphate Day + H+_c Day + NADPH Day in the unknownCompartment3 Day. glucose-6-phosphate 1-dehydrogenase, putative / G6PD, putative (EC 1.1.1.49), encoded by G6PD4 or G6PD3 or G6PD5 or G6PD2 or G6PD1 or G6PD6.
- H2O_c Day + beta-D-Fructose 1,6-bisphosphate Day => Orthophosphate_c Day + beta-D-Fructose 6-phosphate Day in the unknownCompartment3 Day. fructose-1,6-bisphosphatase, putative / D-fructose-1,6-bisphosphate 1-phosphohydrolase, putative / FBPase, putative (EC 3.1.3.11), encoded by FBP or HCEF1.
- H2O_p Day + beta-D-Fructose 1,6-bisphosphate Day => Orthophosphate_p Day + beta-D-Fructose 6-phosphate Day in the unknownCompartment6 Day. fructose-1,6-bisphosphatase, putative / D-fructose-1,6-bisphosphate 1-phosphohydrolase, putative / FBPase, putative (EC 3.1.3.11), encoded by FBP or HCEF1.

Genes: PRS2, AT2G35390, AT2G44530, AT1G17160, RSW10, RPI2, EMB3119, PDE345, FBA1, FBA6, FBA8, FBA7, FBA5, FBA2, FBA4, AT1G64190, AT3G02360, AT5G41670, AT1G63290, AT3G01850, RPE, AT2G45290, AT3G60750, AT2G16790, AT1G12230, TRA2, PGL1, PGL2, EMB2024, PGL4, PGL5, G6PD4, G6PD3, G6PD5, G6PD2, G6PD1, G6PD6, PGI1, AT5G42740, FBP, HCEF1

Subsystem: Pentose phosphate pathway